Valine, leucine, and isoleucine metabolism in an organism or community that the file does not name
Subsystem of 793_or_mb1_mdr_rdr_dp_mb2_lib_bz_fix (JorgeAEP/JorgeEspejel_MasterThesis), a genome-scale metabolic model of an organism or community that the file does not name. It holds 26 reactions and 32 genes.
The model file names no subsystems; reactions are grouped by the subsystem or pathway that their identifiers have in BiGG, VMH, KEGG or MetaCyc, so a group may be only a fragment of its pathway.

reaction | equation | compartment | EC | gene rule | PMID
3HBCOAHL: 3-hydroxyisobutyryl-CoA hydrolase | (S)-3-Hydroxyisobutyryl-CoA + H2O => 3-Hydroxy-2-methylpropanoate + Coenzyme A + H+ | cytosol | 3.1.2.4 | COIDJP_02592 | -
HIBDkt: 3-hydroxyisobutyrate dehydrogenase | 3-Hydroxy-2-methylpropanoate + Nicotinamide adenine dinucleotide => H+ + (S)-Methylmalonate semialdehyde + Nicotinamide adenine dinucleotide - reduced | cytosol | 1.1.1.35 | COIDJP_04655 | -
3AIBT2: L 3 aminoisobutyrate transaminase | L-Alanine + (S)-Methylmalonate semialdehyde <=> L-3-Amino-isobutanoate + Pyruvate | cytosol | - | COIDJP_04667 | -
ACHBS: 2-aceto-2-hydroxybutanoate synthase | 2-Oxobutanoate + H+ + Pyruvate => (S)-2-Aceto-2-hydroxybutanoate + CO2 | cytosol | 2.2.1.6 | COIDJP_06255 and COIDJP_06256 | -
KARA2: Ketol-acid reductoisomerase (2-Acetolactate) | (S)-2-Aceto-2-hydroxybutanoate + H+ + Nicotinamide adenine dinucleotide phosphate - reduced <=> (R)-2,3-Dihydroxy-3-methylpentanoate + Nicotinamide adenine dinucleotide phosphate | cytosol | 1.1.1.86 | COIDJP_06257 | -
DHAD2: Dihydroxy-acid dehydratase (2,3-dihydroxy-3-methylpentanoate) | (R)-2,3-Dihydroxy-3-methylpentanoate => (S)-3-Methyl-2-oxopentanoate + H2O | cytosol | 4.2.1.9 | COIDJP_01962 or COIDJP_03023 or COIDJP_05665 | -
ILEDHr_1: Valine dehydrogenase | H2O + L-Isoleucine + Nicotinamide adenine dinucleotide <=> (S)-3-Methyl-2-oxopentanoate + H+ + Nicotinamide adenine dinucleotide - reduced + Ammonium | cytosol | - | COIDJP_04432 | -
ILETA: Isoleucine transaminase | 2-Oxoglutarate + L-Isoleucine <=> (S)-3-Methyl-2-oxopentanoate + L-Glutamate | cytosol | 2.6.1.42 | COIDJP_01855 or COIDJP_02670 | -
LEUTA: Leucine transaminase | 2-Oxoglutarate + L-Leucine <=> 4-Methyl-2-oxopentanoate + L-Glutamate | cytosol | 2.6.1.42, 2.6.1.6, 2.6.1.67 | COIDJP_01855 or COIDJP_02670 | -
LLEUDr: L leucine dehydrogenase | H2O + L-Leucine + Nicotinamide adenine dinucleotide <=> 4-Methyl-2-oxopentanoate + H+ + Nicotinamide adenine dinucleotide - reduced + Ammonium | cytosol | 1.4.1.9 | COIDJP_04432 | -
VALTA: Valine transaminase | 2-Oxoglutarate + L-Valine <=> 3-Methyl-2-oxobutanoate + L-Glutamate | cytosol | 2.6.1.42, 2.6.1.6 | COIDJP_01855 or COIDJP_03591 | -
IPPS: 2-isopropylmalate synthase | 3-Methyl-2-oxobutanoate + Acetyl-CoA + H2O => 3-Carboxy-3-hydroxy-4-methylpentanoate + Coenzyme A + H+ | cytosol | 2.3.3.13 | COIDJP_04306 | -
IPPMIb: 2-isopropylmalate hydratase | 2-Isopropylmaleate + H2O <=> 3-Carboxy-3-hydroxy-4-methylpentanoate | cytosol | 4.2.1.33 | (COIDJP_01042 and COIDJP_01043) or (COIDJP_01820 and COIDJP_01821) | -
VALDHr: Valine dehydrogenase | H2O + Nicotinamide adenine dinucleotide + L-Valine <=> 3-Methyl-2-oxobutanoate + H+ + Nicotinamide adenine dinucleotide - reduced + Ammonium | cytosol | 1.4.1.23, 1.4.1.9 | COIDJP_04432 | -
VPAMTr: Valine-pyruvate aminotransferase | 3-Methyl-2-oxobutanoate + L-Alanine <=> Pyruvate + L-Valine | cytosol | 2.6.1.66 | COIDJP_00739 or COIDJP_06245 | -
ACLS: Acetolactate synthase | H+ + 2 Pyruvate => (S)-2-Acetolactate + CO2 | cytosol | 2.2.1.6 | COIDJP_06255 and COIDJP_06256 | -
KARA1: Ketol-acid reductoisomerase (2,3-dihydroxy-3-methylbutanoate) | (R)-2,3-Dihydroxy-3-methylbutanoate + Nicotinamide adenine dinucleotide phosphate <=> (S)-2-Acetolactate + H+ + Nicotinamide adenine dinucleotide phosphate - reduced | cytosol | 1.1.1.383, 1.1.1.86 | COIDJP_06257 | -
ACOADH2: Acyl CoA dehydrogenase  isobutyryl CoA | 2 Isobutyryl-CoA + O2 => 2 2-Methylprop-2-enoyl-CoA + 2 H2O | cytosol | 1.3.99.2 | COIDJP_02084 or COIDJP_05149 | -
DHAD1: Dihydroxy-acid dehydratase (2,3-dihydroxy-3-methylbutanoate) | (R)-2,3-Dihydroxy-3-methylbutanoate => 3-Methyl-2-oxobutanoate + H2O | cytosol | 4.2.1.9 | COIDJP_01962 or COIDJP_03023 | -
IPMD: 3-isopropylmalate dehydrogenase | 3-Carboxy-2-hydroxy-4-methylpentanoate + Nicotinamide adenine dinucleotide => 3-Carboxy-4-methyl-2-oxopentanoate + H+ + Nicotinamide adenine dinucleotide - reduced | cytosol | 1.1.1.85 | COIDJP_01045 or COIDJP_02185 | -
OMCDC: 2-Oxo-4-methyl-3-carboxypentanoate decarboxylation | 3-Carboxy-4-methyl-2-oxopentanoate + H+ => 4-Methyl-2-oxopentanoate + CO2 | cytosol | 1.1.1.85 | none (spontaneous) | -
IPPMIa: 3-isopropylmalate dehydratase | 3-Carboxy-2-hydroxy-4-methylpentanoate <=> 2-Isopropylmaleate + H2O | cytosol | 4.2.1.33 | (COIDJP_01042 and COIDJP_01043) or (COIDJP_01820 and COIDJP_01821) | -
IVCS: Isovaleryl CoA synthetase | 3-Methylbutanoic acid + ATP + Coenzyme A => AMP + Isovaleryl-CoA + Diphosphate | cytosol | - | COIDJP_03235 | -
MB2CFO | Flavin adenine dinucleotide oxidized + 2-methylbutanoyl-CoA => Flavin adenine dinucleotide reduced + 4 H+ + Trans-2-Methylbut-2-enoyl-CoA | cytosol | - | COIDJP_02436 | -
MMSAD1: Methylmalonate semialdehyde dehydrogenase | 2-Methyl-3-oxopropanoate + Coenzyme A + Nicotinamide adenine dinucleotide => CO2 + Nicotinamide adenine dinucleotide - reduced + Propanoyl-CoA | cytosol | 1.2.1.27 | COIDJP_01399 | -
THRD_L: L-threonine deaminase | L-Threonine => 2-Oxobutanoate + Ammonium | cytosol | 4.3.1.19 | COIDJP_01595 or COIDJP_02166 or COIDJP_02554 or COIDJP_02891 or COIDJP_05640 | -

Genes: COIDJP_04667, COIDJP_02592, COIDJP_06255, COIDJP_06256, COIDJP_02084, COIDJP_05149, COIDJP_01962, COIDJP_03023, COIDJP_05665, COIDJP_04655, COIDJP_04432, COIDJP_01855, COIDJP_02670, COIDJP_01045, COIDJP_02185, COIDJP_01042, COIDJP_01043, COIDJP_01820, COIDJP_01821, COIDJP_04306, COIDJP_03235, COIDJP_06257, COIDJP_02436, COIDJP_01399, COIDJP_01595, COIDJP_02166, COIDJP_02554, COIDJP_02891, COIDJP_05640, COIDJP_03591, COIDJP_00739, COIDJP_06245